Glycerolipid metabolism in Lactiplantibacillus plantarum
Subsystem of Lactobacillus plantarum strain I08 (Tjmoutinho/Lactobacillus), a genome-scale metabolic model of Lactiplantibacillus plantarum. It holds 4 reactions and 9 genes.
The model file names no subsystems; reactions are grouped by the subsystem or pathway that their identifiers have in BiGG, VMH, KEGG or MetaCyc, so a group may be only a fragment of its pathway.

1. ATP:glycerol 3-phosphotransferase (rxn00615_c), EC 2.7.1.30
   ATP + Glycerol <=> ADP + H+ + Glycerol-3-phosphate  (cytosol)
   Genes: 1590_._340_._peg_._2102 or 1590_._340_._peg_._2789

2. Glycerol:NAD+ oxidoreductase (rxn00763_c), EC 1.1.1.-, 1.1.1.1, 1.1.1.21
   NAD + Glycerol <=> NADH + H+ + D-Glyceraldehyde  (cytosol)
   Genes: 1590_._340_._peg_._1290 or 1590_._340_._peg_._2041 or 1590_._340_._peg_._205 or 1590_._340_._peg_._511 or 1590_._340_._peg_._666

3. D-Glyceraldehyde:NAD+ oxidoreductase (rxn01286_c), EC 1.2.1.3
   H2O + NAD + D-Glyceraldehyde => NADH + 2 H+ + Glycerate  (cytosol)
   Genes: 1590_._340_._peg_._267

4. propane-1,3-diol:NAD+ 1-oxidoreductase (rxn02235_c), EC 1.1.1.202
   NAD + 1,3-Propanediol <=> NADH + H+ + 3-Hydroxypropanal  (cytosol)
   Genes: 1590_._340_._peg_._1289 or 1590_._340_._peg_._1289